CMP phosphorylation in Phenylobacterium zucineum
Subsystem of Phenylobacterium-zucineum (paromita98/RECONSTRUCTION-OF-GENOME-SCALE-METABOLIC-MODEL), a genome-scale metabolic model of Phenylobacterium zucineum. It holds 14 reactions and 3 genes.

reaction | equation | compartment | EC | gene rule | PMID
ATP:2'-deoxy-5-hydroxymethylcytidine-5'-diphosphate phosphotransferase | ATP + 2'-Deoxy-5-hydroxymethylcytidine-5'-diphosphate <=> ADP + 2'-Deoxy-5-hydroxymethylcytidine-5'-triphosphate | cytosol | 2.7.4.6 | NC_011144_1_2038278_2037862 | -
ATP:UDP phosphotransferase | ATP + UDP <=> ADP + UTP | cytosol | 2.7.4.6 | NC_011144_1_2038278_2037862 | -
ATP:GDP phosphotransferase | ATP + GDP <=> ADP + GTP | cytosol | 2.7.4.6 | NC_011144_1_2038278_2037862 | -
ATP:nucleoside-diphosphate phosphotransferase | ATP + NDP <=> ADP + NTP | cytosol | 2.7.4.6 | NC_011144_1_2038278_2037862 | -
ATP:CMP phosphotransferase | H+ + ATP + CMP => ADP + CDP | cytosol | 2.7.4.22, 2.7.4.14, 2.7.4.5 | NC_011144_1_183133_183756 or NC_011144_1_1989432_1988731 | -
ATP:CDP phosphotransferase | ATP + CDP <=> ADP + CTP | cytosol | 2.7.4.6 | NC_011144_1_2038278_2037862 | -
ATP:IDP phosphotransferase | ATP + IDP <=> ADP + ITP | cytosol | 2.7.4.6 | NC_011144_1_2038278_2037862 | -
ATP:dADP phosphotransferase | ATP + dADP <=> ADP + dATP | cytosol | 2.7.4.6 | NC_011144_1_2038278_2037862 | -
ATP:dCMP phosphotransferase | H+ + ATP + dCMP <=> ADP + dCDP | cytosol | 2.7.4.22, 2.7.4.14, 2.7.4.5 | NC_011144_1_183133_183756 or NC_011144_1_1989432_1988731 | -
ATP:dCDP phosphotransferase | ATP + dCDP <=> ADP + dCTP | cytosol | 2.7.4.6 | NC_011144_1_2038278_2037862 | -
ATP:dGDP phosphotransferase | ATP + dGDP <=> ADP + dGTP | cytosol | 2.7.4.6 | NC_011144_1_2038278_2037862 | -
ATP:dTDP phosphotransferase | ATP + dTDP <=> ADP + TTP | cytosol | 2.7.4.6 | NC_011144_1_2038278_2037862 | -
ATP:dUDP phosphotransferase | ATP + dUDP <=> ADP + dUTP | cytosol | 2.7.4.6 | NC_011144_1_2038278_2037862 | -
ATP:dIDP phosphotransferase | ATP + dIDP <=> ADP + dITP | cytosol | 2.7.4.6 | NC_011144_1_2038278_2037862 | -